One subsystem of Path2Models BMID000000142454, a genome-scale metabolic model of Escherichia coli O44:H18 (strain 042 / EAEC): 93 reactions and 87 genes.
The model assigns no subsystems; reactions are grouped by the KEGG pathway of their KEGG reaction, so a group may be only a fragment of its pathway. Arrows are two-way because the pipeline did not curate directions.

- UDP + ADP ⇌ ATP + UMP(2-) in the intracellular. ATP:UMP phosphotransferase (EC 2.7.4.14, 2.7.4.22, 2.7.4.25, 2.7.4.4), encoded by EC042_0169 or EC042_1000 or MetaCyc_GCV7_167_MONOMER or MetaCyc_GCV7_1010_MONOMER.
- uracil + 5-phosphoribosyl diphosphate ⇌ diphosphate(3-) + UMP(2-) in the intracellular. UMP:diphosphate phospho-alpha-D-ribosyltransferase (EC 2.4.2.9), encoded by EC042_2699 or MetaCyc_GCV7_2731_MONOMER.
- orotate + 5-phosphoribosyl diphosphate ⇌ diphosphate(3-) + orotidine 5'-phosphate(3-) in the intracellular. Orotidine-5'-phosphate:diphosphate phospho-alpha-D-ribosyl-transferase (EC 2.4.2.10), encoded by EC042_3948 or MetaCyc_GCV7_3991_MONOMER.
- H(+) + orotidine 5'-phosphate(3-) ⇌ CO(2) + UMP(2-) in the intracellular. orotidine-5'-phosphate carboxy-lyase (UMP-forming) (EC 4.1.1.23), encoded by EC042_1406 or MetaCyc_GCV7_1419_MONOMER.
- 2 H(+) + H2O + N-carbamoyl-beta-alaninate ⇌ CO(2) + beta-alanine zwitterion + NH4(+) in the intracellular. N-Carbamoyl-beta-alanine amidohydrolase (EC 3.5.1.6), no gene assigned.
- H(+) + H2O + CTP(3-) ⇌ UTP (3-) + NH4(+) in the intracellular. CTP aminohydrolase (EC 3.5.4.13), encoded by EC042_2303.
- 2 H(+) + CTP(3-) + ADP + phosphate ⇌ UTP (3-) + NH4(+) + ATP in the intracellular. UTP:ammonia ligase (ADP-forming) (EC 6.3.4.2), encoded by EC042_2979.
- H(+) + H2O + cytidine ⇌ NH4(+) + uridine in the intracellular. Cytidine aminohydrolase (EC 3.5.4.5), encoded by EC042_2375 or MetaCyc_GCV7_2403_MONOMER.
- H(+) + H2O + cytosine ⇌ NH4(+) + uracil in the intracellular. Cytosine aminohydrolase (EC 3.5.4.1), encoded by EC042_0374 or MetaCyc_GCV7_381_MONOMER.
- H(+) + H2O + dCTP(3-) ⇌ NH4(+) + dUTP(3-) in the intracellular. dCTP aminohydrolase (EC 3.5.4.13, 3.5.4.14), encoded by EC042_2303 or MetaCyc_GCV7_2334_MONOMER.
- 2 H(+) + dUDP + UMP(2-) ⇌ uridine + dUTP(3-) in the intracellular. dUTP:uridine 5'-phosphotransferase (EC 2.7.1.48), encoded by EC042_2304.
- 2 H(+) + CMP + dUDP ⇌ cytidine + dUTP(3-) in the intracellular. dUTP:cytidine 5'-phosphotransferase (EC 2.7.1.48), encoded by EC042_2304.
- H(+) + CMP + ADP ⇌ ATP + cytidine in the intracellular. ATP:cytidine 5'-phosphotransferase (EC 2.7.1.-, 2.7.1.48, 2.7.1.76), encoded by EC042_2304.
- 2 H(+) + UDP + CMP ⇌ UTP (3-) + cytidine in the intracellular. UTP:cytidine 5'-phosphotransferase (EC 2.7.1.48), encoded by EC042_2304.
- H(+) + cytidine + GTP ⇌ H(+) + GDP(2-) + CMP in the intracellular. GTP:cytidine 5'-phosphotransferase (EC 2.7.1.-, 2.7.1.48), encoded by EC042_2304.
- H(+) + uridine + GTP ⇌ H(+) + GDP(2-) + UMP(2-) in the intracellular. GTP:uridine 5'-phosphotransferase (EC 2.7.1.48), encoded by EC042_2304 or MetaCyc_GCV7_2335_MONOMER.
- H(+) + ADP + UMP(2-) ⇌ uridine + ATP in the intracellular. ATP:uridine 5'-phosphotransferase (EC 2.7.1.48), encoded by EC042_2304 or MetaCyc_GCV7_2335_MONOMER.
- 2 H(+) + UDP + UMP(2-) ⇌ UTP (3-) + uridine in the intracellular. UTP:uridine 5'-phosphotransferase (EC 2.7.1.48), encoded by EC042_2304.
- 2 H(+) + UMP(2-) + IDP ⇌ uridine + ITP(3-) in the intracellular. ITP:uridine 5'-phosphotransferase (EC 2.7.1.48), encoded by EC042_2304.
- 2 H(+) + CMP + IDP ⇌ cytidine + ITP(3-) in the intracellular. ITP:cytidine 5'-phosphotransferase (EC 2.7.1.48), encoded by EC042_2304.
- H(+) + CMP + dADP ⇌ dATP + cytidine in the intracellular. dATP:cytidine 5'-phosphotransferase (EC 2.7.1.48), encoded by EC042_2304.
- 2 H(+) + CMP + dGDP ⇌ cytidine + dGTP(3-) in the intracellular. dGTP:cytidine 5'-phosphotransferase (EC 2.7.1.48), encoded by EC042_2304.
- 2 H(+) + dTDP + CMP ⇌ cytidine + dTTP(3-) in the intracellular. dTTP:cytidine 5'-phosphotransferase (EC 2.7.1.48), encoded by EC042_2304.
- 2 H(+) + CMP + dCDP ⇌ cytidine + dCTP(3-) in the intracellular. dCTP:cytidine 5'-phosphotransferase (EC 2.7.1.48), encoded by EC042_2304.
- H2O + CMP ⇌ cytidine + phosphate in the intracellular. Cytidine-5'-monophosphate phosphohydrolase (EC 3.1.3.1, 3.1.3.2, 3.1.3.5), encoded by EC042_0520 or EC042_2532 or EC042_2938 or EC042_4870.
- H2O + cytidine ⇌ beta-D-ribose + cytosine in the intracellular. Cytidine ribohydrolase (EC 3.2.2.1, 3.2.2.3, 3.2.2.8), encoded by EC042_2395.
- cytidine + phosphate ⇌ alpha-D-ribose 1-phosphate(2-) + cytosine in the intracellular. Cytidine:orthophosphate alpha-D-ribosyltransferase (EC 2.4.2.2), encoded by EC042_2395.
- uridine + phosphate ⇌ uracil + alpha-D-ribose 1-phosphate(2-) in the intracellular. Uridine:phosphate alpha-D-ribosyltransferase (EC 2.4.2.2, 2.4.2.3), encoded by EC042_4211 or MetaCyc_GCV7_4268_MONOMER.
- 2'-deoxyuridine + phosphate ⇌ uracil + 2-deoxy-alpha-D-ribose 1-phosphate(2-) in the intracellular. deoxyuridine:orthophosphate 2-deoxy-D-ribosyltransferase (EC 2.4.2.1, 2.4.2.2, 2.4.2.23, 2.4.2.4), encoded by EC042_4881 or EC042_4879.
- thymidine + phosphate ⇌ thymine + 2-deoxy-alpha-D-ribose 1-phosphate(2-) in the intracellular. thymidine:phosphate deoxy-alpha-D-ribosyltransferase (EC 2.4.2.2, 2.4.2.4), encoded by EC042_4879.
- H(+) + H2O + 5-methylcytosine ⇌ NH4(+) + thymine in the intracellular. 5-Methylcytosine aminohydrolase (EC 3.5.4.1), encoded by EC042_0374.
- H(+) + H2O + 2'-deoxycytidine ⇌ NH4(+) + 2'-deoxyuridine in the intracellular. Deoxycytidine aminohydrolase (EC 3.5.4.14, 3.5.4.5), encoded by EC042_2375.
- H(+) + dUMP + ADP ⇌ ATP + 2'-deoxyuridine in the intracellular. ATP:deoxyuridine 5'-phosphotransferase (EC 2.7.1.21, 2.7.1.76), encoded by EC042_1293 or MetaCyc_GCV7_1302_MONOMER.
- H(+) + H2O + (Z)-3-aminoacrylate ⇌ NH4(+) + 3-oxopropanoate in the intracellular. R09983 (EC 3.5.1.-), encoded by EC042_1084.
- H(+) + 3-oxopropanoate + NADPH ⇌ NADP(+) + 3-hydroxypropanoate in the intracellular. 3-hydroxypropionate:NADP+ oxidoreductase (EC 1.1.1.-, 1.1.1.298), encoded by EC042_1671 or EC042_1083.
- H(+) + thioredoxin disulfide + NADPH ⇌ thioredoxin + NADP(+) in the intracellular. NADPH:oxidized-thioredoxin oxidoreductase (EC 1.6.4.5, 1.8.1.9), encoded by EC042_0980 or MetaCyc_GCV7_990_MONOMER.
- H(+) + uracil + NADPH ⇌ NADP(+) + 5,6-dihydrouracil in the intracellular. 5,6-Dihydrouracil:NADP+ oxidoreductase (EC 1.3.1.1, 1.3.1.2), no gene assigned.
- H2O + 5,6-dihydrouracil ⇌ H(+) + N-carbamoyl-beta-alaninate in the intracellular. 5,6-Dihydrouracil amidohydrolase (EC 3.5.2.2), encoded by EC042_3084 or MetaCyc_GCV7_3124_MONOMER.
- H(+) + thymine + NADPH ⇌ NADP(+) + 5,6-dihydrothymine in the intracellular. 5,6-Dihydrothymine:NADP+ oxidoreductase (EC 1.3.1.2), no gene assigned.
- H2O + 5,6-dihydrothymine ⇌ H(+) + 3-ureido-isobutyrate in the intracellular. 5,6-Dihydrothymine amidohydrolase (EC 3.5.2.2), encoded by EC042_3084 or MetaCyc_GCV7_3124_MONOMER.
- thioredoxin + UDP ⇌ thioredoxin disulfide + H2O + dUDP in the intracellular. 2'-Deoxyuridine 5'-diphosphate:oxidized-thioredoxin 2'-oxidoreductase (EC 1.17.4.1), encoded by EC042_2474 or EC042_2475 or EC042_2873 or EC042_2874.
- dUDP + ADP ⇌ dUMP + ATP in the intracellular. ATP:dUMP phosphotransferase (EC 2.7.4.14, 2.7.4.22, 2.7.4.25, 2.7.4.4, 2.7.4.9, 2.7.4.-), encoded by EC042_1168.
- H2O + dUTP(3-) ⇌ H(+) + diphosphate(3-) + dUMP in the intracellular. dUTP nucleotidohydrolase (EC 3.6.1.19, 3.6.1.23), encoded by EC042_3946 or EC042_3161 or MetaCyc_GCV7_3989_MONOMER.
- (6R)-5,10-methylenetetrahydrofolate + dUMP ⇌ dTMP + dihydrofolate(2-) in the intracellular. 5,10-Methylenetetrahydrofolate:dUMP C-methyltransferase (EC 2.1.1.45), encoded by EC042_3024 or MetaCyc_GCV7_3063_MONOMER.
- dTDP + ADP ⇌ dTMP + ATP in the intracellular. ATP:dTMP phosphotransferase (EC 2.7.4.12, 2.7.4.9), encoded by EC042_1168 or MetaCyc_GCV7_1174_MONOMER.
- H2O + dTMP ⇌ thymidine + phosphate in the intracellular. Thymidylate 5'-phosphohydrolase (EC 3.1.3.35, 3.1.3.5), encoded by EC042_0520 or EC042_2532 or EC042_2938 or EC042_4870.
- H(+) + dTMP + ADP ⇌ ATP + thymidine in the intracellular. ATP:thymidine 5'-phosphotransferase (EC 2.7.1.21), encoded by EC042_1293 or MetaCyc_GCV7_1302_MONOMER.
- diphosphate(3-) + A 3'-phosphopolynucleotide ⇌ UTP (3-) + A 3'-phosphopolynucleotide in the intracellular. UTP:RNA uridylyltransferase (EC 2.7.7.48, 2.7.7.52, 2.7.7.6), encoded by EC042_3571 or EC042_3982 or EC042_4354 or EC042_4355.
- UDP + A 3'-phosphopolynucleotide ⇌ A 3'-phosphopolynucleotide + phosphate in the intracellular. polyribonucleotide:phosphate uridylyltransferase (EC 2.7.7.8), encoded by EC042_3455.
- A 3'-phosphopolynucleotide + CTP(3-) ⇌ diphosphate(3-) + A 3'-phosphopolynucleotide in the intracellular. CTP:RNA cytidylyltransferase (DNA-directed) (EC 2.7.7.48, 2.7.7.6), encoded by EC042_3571 or EC042_3982 or EC042_4354 or EC042_4355.
- CDP + A 3'-phosphopolynucleotide ⇌ A 3'-phosphopolynucleotide + phosphate in the intracellular. polyribonucleotide:phosphate cytidylyltransferase (EC 2.7.7.8), encoded by EC042_3455.
- diphosphate(3-) + DNA ⇌ dCTP(3-) + DNA in the intracellular. Deoxycytidine triphosphate:DNA deoxynucleotidyltransferase (DNA-directed) (EC 2.7.7.7), encoded by EC042_0182 or EC042_0208 or EC042_0508 or EC042_0675 or EC042_1169 or EC042_2007 or EC042_4057 or EC042_4237 or EC042_4734 or EC042_4868.
- 2 H(+) + dCDP + UMP(2-) ⇌ uridine + dCTP(3-) in the intracellular. dCTP:uridine 5'-phosphotransferase (EC 2.7.1.48), encoded by EC042_2304.
- thioredoxin + CTP(3-) ⇌ thioredoxin disulfide + H2O + dCTP(3-) in the intracellular. 2'-Deoxyuridine 5'-triphosphate:oxydized-thioredoxin 2'-oxidoreductase (EC 1.17.4.2), encoded by EC042_4716.
- H(+) + ATP + dCDP ⇌ dCTP(3-) + ADP in the intracellular. ATP:dCDP phosphotransferase (EC 2.7.4.6), no gene assigned.
- thioredoxin disulfide + H2O + dUTP(3-) ⇌ UTP (3-) + thioredoxin in the intracellular. 2'-Deoxyuridine 5'-triphosphate:oxydized-thioredoxin 2'-oxidoreductase (EC 1.17.4.2), encoded by EC042_4716.
- thioredoxin + CDP ⇌ thioredoxin disulfide + H2O + dCDP in the intracellular. 2'-Deoxycytidine diphosphate:oxidized-thioredoxin 2'-oxidoreductase (EC 1.17.4.1), encoded by EC042_2474 or EC042_2475 or EC042_2873 or EC042_2874.
- dCDP + ADP ⇌ dCMP(2-) + ATP in the intracellular. ATP:dCMP phosphotransferase (EC 2.7.4.14, 2.7.4.25, 2.7.4.-), encoded by EC042_1000 or MetaCyc_GCV7_1010_MONOMER.
- H2O + dCMP(2-) ⇌ 2'-deoxycytidine + phosphate in the intracellular. 2'-Deoxycytidine 5'-monophosphate phosphohydrolase (EC 3.1.3.-, 3.1.3.5), encoded by EC042_0520 or EC042_2532 or EC042_2938 or EC042_4870.
- H2O + dCDP ⇌ H(+) + dCMP(2-) + phosphate in the intracellular. dCDP nucleotidohydrolase (EC 3.6.1.12, 3.6.1.15, 3.6.1.19, 3.6.1.6, 3.6.1.9), encoded by EC042_1000.
- 2 H(+) + CTP(3-) + ADP + L-glutamate + phosphate ⇌ UTP (3-) + H2O + ATP + L-glutamine zwitterion in the intracellular. UTP:L-glutamine amido-ligase (ADP-forming) (EC 6.3.4.2), encoded by EC042_2979 or MetaCyc_GCV7_3016_MONOMER.
- H2O + 2 ATP + L-glutamine zwitterion + bicarbonate ⇌ 2 H(+) + carbamoyl phosphate(2-) + 2 ADP + L-glutamate + phosphate in the intracellular. hydrogen-carbonate:L-glutamine amido-ligase (ADP-forming, carbamate-phosphorylating) (EC 6.3.5.5), encoded by EC042_0034 or EC042_0035 or MetaCyc_GCV7_34_MONOMER or MetaCyc_GCV7_35_MONOMER.
- H(+) + N-carbamoyl-L-aspartate(2-) + phosphate ⇌ carbamoyl phosphate(2-) + L-aspartate(1-) in the intracellular. carbamoyl-phosphate:L-aspartate carbamoyltransferase (EC 2.1.3.2), encoded by EC042_4722 or EC042_4723 or MetaCyc_GCV7_3121_MONOMER or MetaCyc_GCV7_4779_MONOMER or MetaCyc_GCV7_4780_MONOMER.
- H(+) + diphosphate(3-) + UMP(2-) ⇌ UTP (3-) + H2O in the intracellular. Uridine triphosphate pyrophosphohydrolase (EC 3.1.3.31, 3.1.4.1, 3.6.1.19, 3.6.1.23, 3.6.1.8, 3.6.1.9), encoded by EC042_2980 or EC042_3161.
- H(+) + H(+) + UDP + phosphate ⇌ UTP (3-) + H2O in the intracellular. UTP phosphohydrolase (EC 3.1.3.31, 3.1.3.8, 3.6.1.15, 3.6.1.28, 3.6.1.3, 3.6.1.39, 3.6.1.5, 3.6.1.6, 3.6.1.9, 3.6.3.44, 3.6.4.1, 3.6.4.12, 3.6.4.13, 3.6.4.2, 3.6.4.8, 3.6.4.9), no gene assigned.
- H(+) + UDP + ATP ⇌ UTP (3-) + ADP in the intracellular. ATP:UDP phosphotransferase (EC 2.7.4.6), no gene assigned.
- H(+) + dADP + UMP(2-) ⇌ dATP + uridine in the intracellular. dATP:uridine 5'-phosphotransferase (EC 2.7.1.48), encoded by EC042_2304.
- 2 H(+) + dGDP + UMP(2-) ⇌ uridine + dGTP(3-) in the intracellular. dGTP:uridine 5'-phosphotransferase (EC 2.7.1.48), encoded by EC042_2304.
- 2 H(+) + dTDP + UMP(2-) ⇌ uridine + dTTP(3-) in the intracellular. dTTP:uridine 5'-phosphotransferase (EC 2.7.1.48), encoded by EC042_2304.
- diphosphate(3-) + DNA ⇌ dTTP(3-) + DNA in the intracellular. deoxythymidine triphosphate:DNA deoxynucleotidyltransferase (DNA-directed) (EC 2.7.7.7), encoded by EC042_0182 or EC042_0208 or EC042_0508 or EC042_0675 or EC042_1169 or EC042_2007 or EC042_4057 or EC042_4237 or EC042_4734 or EC042_4868.
- H(+) + dTDP + ATP ⇌ dTTP(3-) + ADP in the intracellular. ATP:dTDP phosphotransferase (EC 2.7.4.6), no gene assigned.
- H2O + UMP(2-) ⇌ uridine + phosphate in the intracellular. Uridine 5'-monophosphate phosphohydrolase (EC 3.1.3.1, 3.1.3.2, 3.1.3.25, 3.1.3.31, 3.1.3.5, 3.1.4.16), encoded by EC042_0520 or EC042_2532 or EC042_2938 or EC042_4870.
- H2O + CTP(3-) ⇌ H(+) + diphosphate(3-) + CMP in the intracellular. CTP diphosphohydrolase (diphosphate-forming) (EC 3.6.1.-, 3.6.1.19, 3.6.1.8), encoded by EC042_2980.
- H(+) + ATP + dUDP ⇌ dUTP(3-) + ADP in the intracellular. ATP:dUDP phosphotransferase (EC 2.7.4.6), no gene assigned.
- H(+) + (Z)-3-ureidoacrylate peracid + flavin mononucleotide ⇌ uracil + FMNH2 + dioxygen in the intracellular. uracil,FMNH2:oxygen oxidoreductase (uracil hydroxylating, ring-opening) (EC 1.14.99.46), encoded by EC042_1082 or EC042_1087.
- H2O + pseudouridine 5'-phosphate(2-) ⇌ uracil + D-ribose 5-phosphate in the intracellular. uracil hydro-lyase (adding D-ribose 5-phosphate;pseudouridine-5'-phosphate-forming) (EC 3.2.-.-, 4.2.1.70), encoded by EC042_2398 or MetaCyc_GCV7_2583_MONOMER.
- H2O + UDP-D-glucose(2-) ⇌ 2 H(+) + UMP(2-) + alpha-D-glucose 1-phosphate(2-) in the intracellular. UDP-glucose glucophosphohydrolase (EC 3.6.1.45, 3.6.1.8, 3.6.1.9), encoded by EC042_2980.
- UDP + H2O ⇌ H(+) + UMP(2-) + phosphate in the intracellular. UDP phosphohydrolase (EC 3.1.3.31, 3.6.1.15, 3.6.1.22, 3.6.1.42, 3.6.1.5, 3.6.1.6, 3.6.1.9, 3.6.4.9), no gene assigned.
- orotate + succinate(2-) ⇌ (S)-dihydroorotate + fumarate(2-) in the intracellular. (S)-dihydroorotate:fumarate oxidoreductase (EC 1.3.98.1), encoded by EC042_1029 or MetaCyc_GCV7_1038_MONOMER.
- H2O + (S)-dihydroorotate ⇌ H(+) + N-carbamoyl-L-aspartate(2-) in the intracellular. (S)-dihydroorotate amidohydrolase (EC 3.5.2.3), encoded by EC042_1129 or MetaCyc_GCV7_1136_MONOMER.
- orotate + a quinol ⇌ a quinone + (S)-dihydroorotate in the intracellular. (S)-dihydroorotate:quinone oxidoreductase (EC 1.3.5.2), encoded by EC042_1029.
- H(+) + NADH(2-) + orotate ⇌ (S)-dihydroorotate + NAD(+) in the intracellular. (S)-dihydroorotate:NAD+ oxidoreductase (EC 1.3.1.14, 1.3.3.2, 1.3.99.11), encoded by EC042_1029 or MetaCyc_GCV7_1038_MONOMER.
- H2O + (Z)-3-ureidoacrylate + NAD(+) ⇌ NADH(2-) + (Z)-3-ureidoacrylate peracid in the intracellular. R09981, no gene assigned.
- H2O + (Z)-3-ureidoacrylate peracid ⇌ H(+) + (Z)-3-aminoperacrylic acid + carbamate in the intracellular. (Z)-3-ureidoacrylate-peracid amidohydrolase (EC 3.5.1.-, 3.5.1.110), encoded by EC042_1086.
- (Z)-3-aminoperacrylic acid ⇌ (Z)-3-aminoacrylate in the intracellular. R09982, encoded by EC042_1085.
- H2O + (Z)-3-ureidoacrylate ⇌ H(+) + (Z)-3-aminoacrylate + carbamate in the intracellular. Ureidoacrylate amidohydrolase (EC 3.5.1.110), encoded by EC042_1086.
- H(+) + pseudouridine 5'-phosphate(2-) + ADP ⇌ ATP + pseudouridine in the intracellular. ATP:pseudouridine 5'-phosphotransferase (EC 2.7.1.83), encoded by EC042_2399.
- H2O + 2',3'-cyclic UMP ⇌ H(+) + 3'-UMP in the intracellular. 2',3'-Cyclic UMP 3'-nucleotidohydrolase (EC 3.1.4.16), encoded by EC042_4694.
- H2O + 2',3'-cyclic CMP ⇌ H(+) + 3'-CMP in the intracellular. 2',3'-Cyclic CMP 3'-nucleotidohydrolase (EC 3.1.4.16), encoded by EC042_4694.
- CDP + ADP ⇌ ATP + CMP in the intracellular. ATP:CMP phosphotransferase (EC 2.7.4.14, 2.7.4.25, 2.7.4.3), encoded by EC042_1000 or MetaCyc_GCV7_1010_MONOMER.
- H2O + CDP ⇌ H(+) + CMP + phosphate in the intracellular. CDP phosphohydrolase (EC 3.1.3.2, 3.1.3.31, 3.1.4.16, 3.1.4.37, 3.6.1.15, 3.6.1.5, 3.6.1.6, 3.6.1.9, 3.6.4.9), no gene assigned.
- H2O + CTP(3-) ⇌ H(+) + CDP + phosphate in the intracellular. CTP phosphohydrolase (EC 3.1.3.2, 3.1.3.8, 3.1.4.16, 3.1.4.37, 3.6.1.15, 3.6.1.28, 3.6.1.3, 3.6.1.5, 3.6.1.6, 3.6.1.9, 3.6.3.44, 3.6.4.1, 3.6.4.12, 3.6.4.13, 3.6.4.2, 3.6.4.8, 3.6.4.9), no gene assigned.
- H(+) + CDP + ATP ⇌ CTP(3-) + ADP in the intracellular. ATP:CDP phosphotransferase (EC 2.7.4.3, 2.7.4.6), no gene assigned.

Subsystem: Pyrimidine metabolism